# Biosynthesis of nucleotide sugars - Gordonia jinghuaiqii
KEGG pathway gji01250
Organism: Gordonia jinghuaiqii (Prokaryotes > Bacteria > Actinomycetota > Gordonia)
The steps and any description are KEGG's general ones. This genome's genes are matched to them by orthology.
Class: Pathway map

UDP-MurNAc biosynthesis, Fru-6P => UDP-MurNAc (module M00995, complete in this genome)
Step 1: D-Fructose 6-phosphate => D-Glucosamine 6-phosphate. L-Glutamine + D-Fructose 6-phosphate <=> L-Glutamate + D-Glucosamine 6-phosphate (R00768, EC 2.6.1.16). Catalysed by glutamine---fructose-6-phosphate transaminase (isomerizing): glmS (H1R19_08215).
Step 2: D-Glucosamine 6-phosphate => alpha-D-Glucosamine 1-phosphate. alpha-D-Glucosamine 1-phosphate <=> D-Glucosamine 6-phosphate (R02060, EC 5.4.2.10). Catalysed by phosphoglucosamine mutase: H1R19_08120.
Step 3: alpha-D-Glucosamine 1-phosphate => N-Acetyl-alpha-D-glucosamine 1-phosphate. Acetyl-CoA + alpha-D-Glucosamine 1-phosphate <=> CoA + N-Acetyl-alpha-D-glucosamine 1-phosphate (R05332, EC 2.3.1.157). Catalysed by bifunctional UDP-N-acetylglucosamine pyrophosphorylase / glucosamine-1-phosphate N-acetyltransferase: glmU (H1R19_07520).
Step 4: N-Acetyl-alpha-D-glucosamine 1-phosphate => UDP-N-acetyl-alpha-D-glucosamine. UTP + N-Acetyl-alpha-D-glucosamine 1-phosphate <=> Diphosphate + UDP-N-acetyl-alpha-D-glucosamine (R00416, EC 2.7.7.23). Catalysed by bifunctional UDP-N-acetylglucosamine pyrophosphorylase / glucosamine-1-phosphate N-acetyltransferase: glmU.
Step 5: UDP-N-acetyl-alpha-D-glucosamine => UDP-N-acetyl-3-(1-carboxyvinyl)-D-glucosamine. Phosphoenolpyruvate + UDP-N-acetyl-alpha-D-glucosamine <=> UDP-N-acetyl-3-(1-carboxyvinyl)-D-glucosamine + Orthophosphate (R00660, EC 2.5.1.7). Catalysed by UDP-N-acetylglucosamine 1-carboxyvinyltransferase: murA (H1R19_09325).
Step 6: UDP-N-acetyl-3-(1-carboxyvinyl)-D-glucosamine => UDP-N-acetylmuramate. UDP-N-acetylmuramate + NAD+ <=> UDP-N-acetyl-3-(1-carboxyvinyl)-D-glucosamine + NADH + H+ (R03191, EC 1.3.1.98). Catalysed by UDP-N-acetylmuramate dehydrogenase: H1R19_03355. Alternatively: UDP-N-acetylmuramate + NADP+ <=> UDP-N-acetyl-3-(1-carboxyvinyl)-D-glucosamine + NADPH + H+ (R03192, EC 1.3.1.98). Catalysed by UDP-N-acetylmuramate dehydrogenase: H1R19_03355.

UDP-Glc biosynthesis, Glc => UDP-Glc (module M00549, complete in this genome)
Step 1: alpha-D-Glucose => alpha-D-Glucose 6-phosphate. ATP + alpha-D-Glucose <=> ADP + alpha-D-Glucose 6-phosphate (R01786, EC 2.7.1.2). Catalysed by glucokinase: H1R19_14675. Alternatively: Polyphosphate + alpha-D-Glucose <=> Polyphosphate + alpha-D-Glucose 6-phosphate (R02189, EC 2.7.1.63). Catalysed by polyphosphate glucokinase: H1R19_10775.
Step 2: alpha-D-Glucose 6-phosphate => D-Glucose 1-phosphate. D-Glucose 1-phosphate <=> alpha-D-Glucose 6-phosphate (R00959, EC 5.4.2.2). Catalysed by phosphoglucomutase: H1R19_16615.
Step 3: D-Glucose 1-phosphate => UDP-glucose. UTP + D-Glucose 1-phosphate <=> Diphosphate + UDP-glucose (R00289, EC 2.7.7.9). Catalysed by UTP--glucose-1-phosphate uridylyltransferase: H1R19_06975.

dTDP-L-Rha biosynthesis, Glc-1P => dTDP-L-Rha (module M00793, complete in this genome)
Step 1: D-Glucose 1-phosphate => dTDP-glucose. dTTP + D-Glucose 1-phosphate <=> Diphosphate + dTDP-glucose (R02328, EC 2.7.7.24). Catalysed by glucose-1-phosphate thymidylyltransferase: rfbA (H1R19_02455).
Step 2: dTDP-glucose => dTDP-4-oxo-6-deoxy-D-glucose. dTDP-glucose <=> dTDP-4-oxo-6-deoxy-D-glucose + H2O (R06513, EC 4.2.1.46). Catalysed by dTDP-glucose 4,6-dehydratase: rfbB (H1R19_02450).
Step 3: dTDP-4-oxo-6-deoxy-D-glucose <=> dTDP-4-dehydro-beta-L-rhamnose (R06514, EC 5.1.3.13). Catalysed by dTDP-4-dehydrorhamnose 3,5-epimerase: H1R19_02460.
Step 4: dTDP-4-dehydro-beta-L-rhamnose => dTDP-L-rhamnose. dTDP-L-rhamnose + NADP+ <=> dTDP-4-dehydro-beta-L-rhamnose + NADPH + H+ (R02777, EC 1.1.1.133). Catalysed by dTDP-4-dehydrorhamnose reductase: rfbD (H1R19_09000).

GDP-Man biosynthesis, Fru-6P => GDP-Man (module M01000, complete in this genome)
Step 1: D-Fructose 6-phosphate <=> D-Mannose 6-phosphate. D-Mannose 6-phosphate <=> D-Fructose 6-phosphate (R00772, EC 5.3.1.8). Catalysed by mannose-6-phosphate isomerase: manA (H1R19_15985).
Step 2: D-Mannose 6-phosphate <=> D-Mannose 1-phosphate (R01818, EC 5.4.2.8). Catalysed by phosphomannomutase: H1R19_12005.
Step 3: D-Mannose 1-phosphate => GDP-mannose. GTP + D-Mannose 1-phosphate <=> Diphosphate + GDP-mannose (R00885, EC 2.7.7.13). Catalysed by mannose-1-phosphate guanylyltransferase: H1R19_09010.

GDP-L-Fuc biosynthesis, GDP-Man => GDP-L-Fuc (module M01016, complete in this genome)
Step 1: GDP-mannose => GDP-4-dehydro-6-deoxy-D-mannose. GDP-mannose <=> GDP-4-dehydro-6-deoxy-D-mannose + H2O (R00888, EC 4.2.1.47). Catalysed by GDPmannose 4,6-dehydratase: gmd (H1R19_01305), gmd (H1R19_05470).
Step 2: GDP-4-dehydro-6-deoxy-D-mannose => GDP-L-fucose. GDP-L-fucose + NADP+ <=> GDP-4-dehydro-6-deoxy-D-mannose + NADPH + H+ (R05692, EC 1.1.1.271). Catalysed by GDP-L-fucose synthase: H1R19_01310, H1R19_05465.

UDP-Galf biosynthesis, UDP-Glc => UDP-Galf (module M01004, complete in this genome)
Step 1: UDP-glucose <=> UDP-alpha-D-galactose (R00291, EC 5.1.3.2). Catalysed by UDP-glucose 4-epimerase: galE (H1R19_02445), H1R19_04460.
Step 2: UDP-alpha-D-galactose <=> UDP-alpha-D-galactofuranose (R00505, EC 5.4.99.9). Catalysed by UDP-galactopyranose mutase: glf (H1R19_00905).

Further reactions
- UDP-glucose => UDP-glucuronate. UDP-glucose + H2O + 2 NAD+ <=> UDP-glucuronate + 2 NADH + 2 H+ (R00286, EC 1.1.1.22). Catalysed by UDPglucose 6-dehydrogenase: H1R19_20720.
- D-Glucose 1-phosphate => ADP-glucose. ATP + D-Glucose 1-phosphate <=> Diphosphate + ADP-glucose (R00948, EC 2.7.7.27). Catalysed by glucose-1-phosphate adenylyltransferase: H1R19_12000, glgC (H1R19_16025).
- alpha-D-Glucose 6-phosphate <=> D-Fructose 6-phosphate (R13199, EC 5.3.1.9). Catalysed by glucose-6-phosphate isomerase: pgi (H1R19_06545).
- UDP-glucose => UDP-6-sulfoquinovose. UDP-glucose + Sulfite <=> UDP-6-sulfoquinovose + H2O (R05775, EC 3.13.1.1). Catalysed by UDP-sulfoquinovose synthase: H1R19_05480.
- UDP-L-arabinose <=> UDP-L-arabinofuranose (R09009, EC 5.4.99.9). Catalysed by UDP-galactopyranose mutase: glf.
- D-Fructose => D-Fructose 6-phosphate. ATP + D-Fructose <=> ADP + D-Fructose 6-phosphate (R00760, EC 2.7.1.4). Catalysed by fructokinase: H1R19_06145.

Modules complete in this genome
- UDP-Glc biosynthesis, Glc => UDP-Glc (M00549)
- dTDP-L-Rha biosynthesis, Glc-1P => dTDP-L-Rha (M00793)
- UDP-GlcNAc biosynthesis, prokaryotes, Fru-6P => UDP-GlcNAc (M00909)
- UDP-MurNAc biosynthesis, Fru-6P => UDP-MurNAc (M00995)
- GDP-L-Fuc biosynthesis, GDP-Man => GDP-L-Fuc (M01016)
- UDP-Galf biosynthesis, UDP-Glc => UDP-Galf (M01004)
- GDP-Man biosynthesis, Fru-6P => GDP-Man (M01000)
